One subsystem of L_lactis_310 (DriesClose/Validation-PaRMMoSaHN), a genome-scale metabolic model of an organism or community that the file does not name: 3 reactions and 2 genes.

reaction | equation | compartment | EC | gene rule | PMID
L-serine ammonia-lyase | L-Serine → Pyruvate + NH3 | cytosol | 4.3.1.19, 4.2.1.16 | MAHDIM_04865 and MAHDIM_04870 | -
L-Serine hydro-lyase (deaminating) | L-Serine ⇌ H2O + Dehydroalanine | cytosol | 4.3.1.17, 4.2.1.13 | MAHDIM_04865 and MAHDIM_04870 | -
2-Aminoacrylate aminohydrolase | H2O + Dehydroalanine → Pyruvate + NH3 | cytosol | 4.3.1.17, 4.2.1.13 | MAHDIM_04865 and MAHDIM_04870 | -

Subsystem: L-serine degradation